Path2Models BMID000000140513: Metabolism of xenobiotics by cytochrome P450
Organism: Sus scrofa
72 reactions and 56 genes.
The model assigns no subsystems; reactions are grouped by the KEGG pathway of their KEGG reaction, so a group may be only a fragment of its pathway. Arrows are two-way because the pipeline did not curate directions.

1. 2-bromoacetaldehyde:glutathione S-(formylmethyl)transferase (MNXR60365_i), EC 2.5.1.18
   H(+) + bromide + S-(Formylmethyl)glutathione <=> glutathione + 2-Bromoacetaldehyde  (intracellular)
   Genes: GSTO2 or GSTA4 or LOC100153094 or LOC100153094 or LOC100510917 or MGST2 or GSTM3 or GSTK1 or LOC100739508 or GSTO2 or LOC100739508 or GSTA2 or GSTO1 or MGST1 or GSTA1 or MGST3 or LOC780435
   KEGG R07116

2. 1,2-dibromoethane,NADPH:oxygen oxidoreductase (RH-hydroxylating or -epoxidizing) (MNXR17157_i), EC 1.14.14.1
   H(+) + H2O + NADP(+) + 2-Bromoacetaldehyde + bromide <=> H(+) + dioxygen + NADPH + 1,2-dibromoethane  (intracellular)
   Genes: CYP2E1
   KEGG R07112

3. 1,2-dibromoethane:glutathione ethylenetransferase (episulfonium-forming) (MNXR60364_i), EC 2.5.1.18
   2 H(+) + 2 bromide + Glutathione episulfonium ion <=> H(+) + glutathione + 1,2-dibromoethane  (intracellular)
   Genes: GSTO2 or GSTA4 or LOC100153094 or LOC100153094 or LOC100510917 or MGST2 or GSTM3 or GSTK1 or LOC100739508 or GSTO2 or LOC100739508 or GSTA2 or GSTO1 or MGST1 or GSTA1 or MGST3 or LOC780435
   KEGG R07113

4. trichloroethene:glutathione S-(1,2-dichlorovinyl)transferase (MNXR42557_i), EC 2.5.1.18
   H(+) + Cl(-) + DCVG <=> trichloroethene + glutathione  (intracellular)
   Genes: GSTO2 or GSTA4 or LOC100153094 or LOC100153094 or LOC100510917 or MGST2 or GSTM3 or GSTK1 or LOC100739508 or GSTO2 or LOC100739508 or GSTA2 or GSTO1 or MGST1 or GSTA1 or MGST3 or LOC780435
   KEGG R07100

5. trichloroethene, NADPH:oxygen oxidoreductase (RH-hydroxylating or -epoxidizing) (MNXR17147_i), EC 1.14.14.1
   H2O + NADP(+) + trichloroacetaldehyde <=> H(+) + trichloroethene + dioxygen + NADPH  (intracellular)
   Genes: CYP2F1 or CYP2B6B or CYP2E1
   KEGG R07099

6. trichloroethene, NADPH:oxygen oxidoreductase (RH-hydroxylating or -epoxidizing) (MNXR17146_i), EC 1.14.13.25, 1.14.14.1
   H2O + trichloroepoxyethane + NADP(+) <=> H(+) + trichloroethene + dioxygen + NADPH  (intracellular)
   Genes: CYP2F1 or CYP2B6B or CYP2E1
   KEGG R07098

7. Trichloroethanol, NADPH:oxygen oxidoreductase (RH-hydroxylating or -epoxidizing) (MNXR17155_i), EC 1.14.14.1
   2 H(+) + H2O + trichloroacetate + NADP(+) <=> 2,2,2-trichloroethanol + dioxygen + NADPH  (intracellular)
   Genes: CYP2F1 or CYP2B6B or CYP2E1
   KEGG R07107

8. UDP-glucuronate beta-D-glucuronosyltransferase (MNXR60363_i), EC 2.4.1.17
   H(+) + UDP + Urochloralic acid <=> 2,2,2-trichloroethanol + UDP-alpha-D-glucuronate(3-)  (intracellular)
   Genes: UGT1A6 or 100511479 or 100511841 or LOC100515394 or UGT2B31 or LOC100515394 or LOC100515741 or LOC100516628 or LOC100623255 or LOC100624700 or LOC100624788 or UGT2B31
   KEGG R07106

9. trichloroethanol:NAD+ oxidoreductase (MNXR17153_i), EC 1.1.1.1
   H2O + 2,2,2-trichloroethanol + NAD(+) <=> H(+) + NADH(2-) + chloral hydrate  (intracellular)
   Genes: ADH1C or LOC100512795 or ADH4 or ADH5
   KEGG R07105

10. Chloral:NAD(P)+ oxidoreductase (MNXR17152_i), EC 1.2.1.5
   H(+) + H(+) + NADH(2-) + trichloroacetate <=> chloral hydrate + NAD(+)  (intracellular)
   Genes: ALDH1A3 or ALDH3B2 or ALDH3A1
   KEGG R07104

11. R09426 (MNXR61142_i), EC 2.4.1.17
   H(+) + 4-(Methylnitrosamino)-1-(3-pyridyl)-1-butanol glucuronide + UDP <=> 4-(Methylnitrosamino)-1-(3-pyridyl)-1-butanol + UDP-alpha-D-glucuronate(3-)  (intracellular)
   Genes: UGT1A6 or 100511479 or 100511841 or LOC100515394 or UGT2B31 or LOC100515394 or LOC100515741 or LOC100516628 or LOC100623255 or LOC100624700 or LOC100624788 or UGT2B31
   KEGG R09426

12. carbonyl reductase (MNXR12177_i), EC 1.1.1.146, 1.1.1.184, 1.3.1.20
   H(+) + 4-(N-nitrosomethylamino)-1-(3-pyridyl)butan-1-one + NADPH <=> 4-(Methylnitrosamino)-1-(3-pyridyl)-1-butanol + NADP(+)  (intracellular)
   Genes: HSD11B1 or CBR3 or LOC100622246 or CBR2 or CBR1
   KEGG R09420

13. R09427 (MNXR61143_i), EC 2.4.1.17
   UDP + NNAL-N-glucuronide <=> 4-(Methylnitrosamino)-1-(3-pyridyl)-1-butanol + UDP-alpha-D-glucuronate(3-)  (intracellular)
   Genes: UGT1A6 or 100511479 or 100511841 or LOC100515394 or UGT2B31 or LOC100515394 or LOC100515741 or LOC100516628 or LOC100623255 or LOC100624700 or LOC100624788 or UGT2B31
   KEGG R09427

14. R09424 (MNXR18869_i)
   H2O + NADP(+) + 1-(Methylnitrosoamino)-4-(3-pyridinyl)-1,4-butanediol <=> H(+) + dioxygen + 4-(Methylnitrosamino)-1-(3-pyridyl)-1-butanol + NADPH  (intracellular)
   Genes: CYP2A19
   KEGG R09424

15. R09425 (MNXR18870_i)
   H(+) + dioxygen + 4-(Methylnitrosamino)-1-(3-pyridyl)-1-butanol + NADPH <=> alpha-[3-[(Hydroxymethyl)nitrosoamino]propyl]-3-pyridinemethanol + H2O + NADP(+)  (intracellular)
   Genes: CYP2A19
   KEGG R09425

16. 1,1-dichloroethylene, NADPH:oxygen oxidoreductase (RH-hydroxylating or -epoxidizing) (MNXR17137_i), EC 1.14.14.1
   H2O + NADP(+) + 1,1-Dichloroethylene epoxide <=> H(+) + dioxygen + 1,1-dichloroethene + NADPH  (intracellular)
   Genes: CYP2F1 or CYP2E1
   KEGG R07089

17. 1,1-dichloroethylene, NADPH:oxygen oxidoreductase (RH-hydroxylating or -epoxidizing) (MNXR17136_i), EC 1.14.14.1
   H2O + NADP(+) + 2,2-Dichloroacetaldehyde <=> H(+) + dioxygen + 1,1-dichloroethene + NADPH  (intracellular)
   Genes: CYP2F1 or CYP2E1
   KEGG R07088

18. 1,1-dichloroethylene, NADPH:oxygen oxidoreductase (RH-hydroxylating or -epoxidizing) (MNXR17138_i), EC 1.14.14.1
   H2O + NADP(+) + Chloroacetyl chloride <=> H(+) + dioxygen + 1,1-dichloroethene + NADPH  (intracellular)
   Genes: CYP2F1 or CYP2E1
   KEGG R07090

19. 4-bromophenol, NADPH:oxygen oxidoreductase (RH-hydroxylating or -epoxidizing) (MNXR60362_i), EC 1.14.14.1
   H(+) + H2O + NADP(+) + 4-Bromophenol-2,3-epoxide <=> H(+) + dioxygen + NADPH + 4-Bromophenol  (intracellular)
   Genes: CYP2E1
   KEGG R07075

20. bromobenzene, NADPH:oxygen oxidoreductase (RH-hydroxylating or -epoxidizing) (MNXR17114_i), EC 1.14.14.1
   H2O + Bromobenzene-3,4-oxide + NADP(+) <=> H(+) + dioxygen + NADPH + bromobenzene  (intracellular)
   Genes: CYP2B6B or CYP2E1
   KEGG R07066

21. bromobenzene, NADPH:oxygen oxidoreductase (RH-hydroxylating or -epoxidizing) (MNXR17116_i), EC 1.14.14.1
   H2O + Bromobenzene-2,3-oxide + NADP(+) <=> H(+) + dioxygen + NADPH + bromobenzene  (intracellular)
   Genes: CYP2B6B or CYP2E1
   KEGG R07068

22. 1-nitronaphthalene, NADPH:oxygen oxidoreductase (RH-hydroxylating or -epoxidizing) (MNXR17077_i), EC 1.14.14.1
   H2O + 1-Nitronaphthalene-5,6-oxide + NADP(+) <=> H(+) + dioxygen + 1-nitronaphthalene + NADPH  (intracellular)
   Genes: CYP1A2 or CYP2F1 or CYP1A1 or CYP2B6B or CYP2E1
   KEGG R07022

23. 1-nitronaphthalene, NADPH:oxygen oxidoreductase (RH-hydroxylating or -epoxidizing) (MNXR17076_i), EC 1.14.14.1
   H2O + NADP(+) + 1-Nitronaphthalene-7,8-oxide <=> H(+) + dioxygen + 1-nitronaphthalene + NADPH  (intracellular)
   Genes: CYP1A2 or CYP2F1 or CYP1A1 or CYP2B6B or CYP2E1
   KEGG R07021

24. R09405 (MNXR61135_i), EC 1.14.14.1
   H(+) + aflatoxin B1 + dioxygen + NADPH <=> Aflatoxin M1 + H2O + NADP(+)  (intracellular)
   Genes: CYP1A2
   KEGG R09405

25. R09406 (MNXR18852_i), EC 1.14.14.1
   H(+) + Aflatoxin M1 + dioxygen + NADPH <=> Aflatoxin-M1-8,9-epoxide + H2O + NADP(+)  (intracellular)
   Genes: CYP2A19
   KEGG R09406

26. R09404 (MNXR61134_i), EC 1.14.14.1
   H(+) + aflatoxin B1 + dioxygen + NADPH <=> Aflatoxin Q1 + H2O + NADP(+)  (intracellular)
   Genes: CYP3A46 or CYP3A22 or CYP3A39 or CYP3A29
   KEGG R09404

27. R09407 (MNXR61136_i), EC 1.14.14.1
   H(+) + aflatoxin B1 + dioxygen + NADPH <=> Aflatoxin B1-endo-8,9-epoxide + H2O + NADP(+)  (intracellular)
   Genes: CYP1A2
   KEGG R09407

28. R09408 (MNXR61137_i), EC 1.14.14.1
   H2O + NADP(+) + aflatoxin B1 exo-8,9-epoxide <=> H(+) + aflatoxin B1 + dioxygen + NADPH  (intracellular)
   Genes: CYP3A46 or CYP3A22 or CYP1A2 or CYP2A19 or CYP3A39 or CYP3A29
   KEGG R09408

29. benzo[a]pyrene-7,8-diol, NADPH:oxygen oxidoreductase (RH-hydroxylating or -epoxidizing) (MNXR17133_i), EC 1.14.14.1
   H(+) + dioxygen + Benzo[a]pyrene-7,8-diol + NADPH <=> benzo[a]pyrene diol epoxide I + H2O + NADP(+)  (intracellular)
   Genes: CYP3A46 or CYP3A22 or CYP1B1 or CYP1A1 or CYP2C301 or CYP2C33 or CYP2C42 or CYP2C49 or CYP3A39 or CYP3A29
   KEGG R07085

30. 9-hydroxybenzo[a]pyrene, NADPH:oxygen oxidoreductase (RH-hydroxylating or -epoxidizing) (MNXR17135_i), EC 1.14.14.1
   H(+) + dioxygen + NADPH + 9-Hydroxybenzo[a]pyrene <=> 9-Hydroxybenzo[a]pyrene-4,5-oxide + H2O + NADP(+)  (intracellular)
   Genes: CYP3A46 or CYP3A22 or CYP1B1 or CYP1A1 or CYP2C301 or CYP2C33 or CYP2C42 or CYP2C49 or CYP3A39 or CYP3A29
   KEGG R07087

31. Benzpyrene, NADPH:oxygen oxidoreductase (RH-hydroxylating or -epoxidizing) (MNXR17127_i), EC 1.14.14.1
   H2O + NADP(+) + Benzo[a]pyrene-9,10-oxide <=> H(+) + benzo[a]pyrene + dioxygen + NADPH  (intracellular)
   Genes: CYP3A46 or CYP3A22 or CYP1B1 or CYP1A1 or CYP2C301 or CYP2C33 or CYP2C42 or CYP2C49 or CYP3A39 or CYP3A29
   KEGG R07079

32. Benzpyrene,NADPH:oxygen oxidoreductase (RH-hydroxylating or -epoxidizing) (MNXR17128_i), EC 1.14.14.1
   H2O + NADP(+) + Benzo[a]pyrene-7,8-oxide <=> H(+) + benzo[a]pyrene + dioxygen + NADPH  (intracellular)
   Genes: CYP3A46 or CYP3A22 or CYP1B1 or CYP1A1 or CYP2C301 or CYP2C33 or CYP2C42 or CYP2C49 or CYP3A39 or CYP3A29
   KEGG R07080

33. Benzpyrene,NADPH:oxygen oxidoreductase (RH-hydroxylating or -epoxidizing) (MNXR17129_i), EC 1.14.14.1
   H2O + NADP(+) + Benzo[a]pyrene-4,5-oxide <=> H(+) + benzo[a]pyrene + dioxygen + NADPH  (intracellular)
   Genes: CYP3A46 or CYP3A22 or CYP1B1 or CYP1A1 or CYP2C301 or CYP2C33 or CYP2C42 or CYP2C49 or CYP3A39 or CYP3A29
   KEGG R07081

34. R09416 (MNXR18862_i), EC 1.14.14.1
   H2O + NADP(+) + 1a,11b-Dihydro-4,9-dimethylbenz[a]anthra[3,4-b]oxirene <=> H(+) + dioxygen + NADPH + 7,12-dimethyltetraphene  (intracellular)
   Genes: CYP1B1
   KEGG R09416

35. R09441 (MNXR18886_i), EC 1.14.14.1
   H(+) + dioxygen + NADPH + 7,12-dimethyltetraphene <=> 7-Hydroxymethyl-12-methylbenz[a]anthracene + H2O + NADP(+)  (intracellular)
   Genes: CYP1A1 or CYP2B6B
   KEGG R09441

36. 3'-phosphoadenylyl-sulfate:7-hydroxymethyl-12-methylbenz[a]anthracene sulfotransferase (MNXR61148_i), EC 2.8.2.14
   H(+) + 7-Hydroxymethyl-12-methylbenz[a]anthracene sulfate + adenosine 3',5'-bisphosphate <=> 7-Hydroxymethyl-12-methylbenz[a]anthracene + 3'-phosphoadenosine-5'-phosphosulfate  (intracellular)
   Genes: SULT2A1
   KEGG R09444

37. R09442 (MNXR18887_i), EC 1.14.14.1
   H(+) + dioxygen + NADPH + 7,12-dimethyltetraphene <=> 7,12-Dimethylbenz[a]anthracene 5,6-oxide + H2O + NADP(+)  (intracellular)
   Genes: CYP1B1 or CYP1A1
   KEGG R09442

38. microsomal epoxide hydrolase (MNXR18888_i), EC 3.3.2.9
   7,12-Dimethylbenz[a]anthracene 5,6-oxide + H2O <=> trans-5,6-Dihydro-5,6-dihydroxy-7,12-dimethylbenz[a]anthracene  (intracellular)
   Genes: EPHX1
   KEGG R09443

39. R09418 (MNXR18864_i), EC 1.14.14.1
   H(+) + trans-3,4-Dihydro-3,4-dihydroxy-7,12-dimethylbenz[a]anthracene + dioxygen + NADPH <=> (1aalpha,2beta,3alpha,11calpha)-1a,2,3,11c-Tetrahydro-6,11-dimethylbenzo[6,7]phenanthro[3,4-b]oxirene-2,3-diol + H2O + NADP(+)  (intracellular)
   Genes: CYP1B1 or CYP1A1
   KEGG R09418

40. 1,2-Dihydronaphthalene-1,2-diol dehydrogenase (MNXR17070_i), EC 1.3.1.20
   H(+) + NADPH + naphthalene-1,2-diol <=> (1R,2S)-1,2-dihydronaphthalene-1,2-diol + NADP(+)  (intracellular)
   Genes: DHDH
   KEGG R07015

41. (1R,2S)-naphthalene 1,2-oxide hydrolase (MNXR17068_i), EC 3.3.2.9
   H2O + (1R,2S)-naphthalene 1,2-oxide <=> (1R,2S)-1,2-dihydronaphthalene-1,2-diol  (intracellular)
   Genes: EPHX1
   KEGG R07013

42. (1S,2R)-naphthalene 1,2-oxide hydrolase (MNXR17069_i), EC 3.3.2.9
   H2O + (1S,2R)-Naphthalene 1,2-oxide <=> (1R,2S)-1,2-dihydronaphthalene-1,2-diol  (intracellular)
   Genes: EPHX1
   KEGG R07014

43. naphthalene, NADPH:oxygen oxidoreductase (RH-hydroxylating or -epoxidizing) (MNXR17055_i), EC 1.14.14.1
   H2O + (1R,2S)-naphthalene 1,2-oxide + NADP(+) <=> H(+) + naphthalene + dioxygen + NADPH  (intracellular)
   Genes: CYP1A2 or CYP2F1 or CYP1A1 or CYP2B6B or CYP2E1
   KEGG R07000

44. Naphthalene, NADPH:oxygen oxidoreductase (RH-hydroxylating or -epoxidizing) (MNXR17056_i), EC 1.14.14.1
   H2O + (1S,2R)-Naphthalene 1,2-oxide + NADP(+) <=> H(+) + naphthalene + dioxygen + NADPH  (intracellular)
   Genes: CYP1A2 or CYP2F1 or CYP1A1 or CYP2B6B or CYP2E1
   KEGG R07001

45. R09421 (MNXR18866_i), EC 1.14.14.1
   H(+) + dioxygen + 4-(N-nitrosomethylamino)-1-(3-pyridyl)butan-1-one + NADPH <=> 4-[(Hydroxymethyl)nitrosoamino]-1-(3-pyridinyl)-1-butanone + H2O + NADP(+)  (intracellular)
   Genes: CYP2D6 or CYP2A19 or CYP2E1
   KEGG R09421

46. R09423 (MNXR18868_i)
   H(+) + dioxygen + 4-(N-nitrosomethylamino)-1-(3-pyridyl)butan-1-one + NADPH <=> 4-Hydroxy-4-(methylnitrosoamino)-1-(3-pyridinyl)-1-butanone + H2O + NADP(+)  (intracellular)
   Genes: CYP2D6 or CYP2A19 or CYP2E1
   KEGG R09423

47. 2,3-dihydro-2-S-glutathionyl-3-hydroxy bromobenzene glutathione-lyase (epoxide-forming) (MNXR42537_i), EC 2.5.1.18
   Bromobenzene-2,3-oxide + glutathione <=> 2,3-Dihydro-2-S-glutathionyl-3-hydroxy bromobenzene  (intracellular)
   Genes: GSTO2 or GSTA4 or LOC100153094 or LOC100153094 or LOC100510917 or MGST2 or GSTM3 or GSTK1 or LOC100739508 or GSTO2 or LOC100739508 or GSTA2 or GSTO1 or MGST1 or GSTA1 or MGST3 or LOC780435
   KEGG R07070

48. 1,1-dichloroethylene-epoxide:glutathione S-(chloroepoxyethyl)transferase [2-(S-glutathionyl)acetyl-chloride-forming] (MNXR42551_i), EC 2.5.1.18
   H(+) + Cl(-) + 2-(S-Glutathionyl)acetyl chloride <=> glutathione + 1,1-Dichloroethylene epoxide  (intracellular)
   Genes: GSTO2 or GSTA4 or LOC100153094 or LOC100153094 or LOC100510917 or MGST2 or GSTM3 or GSTK1 or LOC100739508 or GSTO2 or LOC100739508 or GSTA2 or GSTO1 or MGST1 or GSTA1 or MGST3 or LOC780435
   KEGG R07092

49. S-(2,2-dichloro-1-hydroxy)ethyl-glutathione 2,2-dichloroacetaldehyde-lyase (glutathione-forming) (MNXR42550_i), EC 2.5.1.18
   2,2-Dichloroacetaldehyde + glutathione <=> S-(2,2-Dichloro-1-hydroxy)ethyl glutathione  (intracellular)
   Genes: GSTO2 or GSTA4 or LOC100153094 or LOC100153094 or LOC100510917 or MGST2 or GSTM3 or GSTK1 or LOC100739508 or GSTO2 or LOC100739508 or GSTA2 or GSTO1 or MGST1 or GSTA1 or MGST3 or LOC780435
   KEGG R07091

50. chloroacetyl-chloride:glutathione S-chloroacetyltransferase (MNXR42552_i), EC 2.5.1.18
   H(+) + Cl(-) + S-(2-Chloroacetyl)glutathione <=> Chloroacetyl chloride + glutathione  (intracellular)
   Genes: GSTO2 or GSTA4 or LOC100153094 or LOC100153094 or LOC100510917 or MGST2 or GSTM3 or GSTK1 or LOC100739508 or GSTO2 or LOC100739508 or GSTA2 or GSTO1 or MGST1 or GSTA1 or MGST3 or LOC780435
   KEGG R07093

51. 2-(S-glutathionyl)acetyl-chloride:glutathione 2-(S-glutathionyl)acetyltransferase (MNXR44005_i), EC 2.5.1.18
   H(+) + Cl(-) + 2-(S-Glutathionyl)acetyl glutathione <=> glutathione + 2-(S-Glutathionyl)acetyl chloride  (intracellular)
   Genes: GSTO2 or GSTA4 or LOC100153094 or LOC100153094 or LOC100510917 or MGST2 or GSTM3 or GSTK1 or LOC100739508 or GSTO2 or LOC100739508 or GSTA2 or GSTO1 or MGST1 or GSTA1 or MGST3 or LOC780435
   KEGG R07094

52. 3,4-dihydro-3-hydroxy-4-S-glutathionyl bromobenzene glutathione-lyase (epoxide-forming) (MNXR42536_i), EC 2.5.1.18
   Bromobenzene-3,4-oxide + glutathione <=> 3,4-Dihydro-3-hydroxy-4-S-glutathionyl bromobenzene  (intracellular)
   Genes: GSTO2 or GSTA4 or LOC100153094 or LOC100153094 or LOC100510917 or MGST2 or GSTM3 or GSTK1 or LOC100739508 or GSTO2 or LOC100739508 or GSTA2 or GSTO1 or MGST1 or GSTA1 or MGST3 or LOC780435
   KEGG R07069

53. 1-nitro-7-glutathionyl-8-hydroxy-7,8-dihydronaphthalene glutathione-lyase (epoxide-forming) (MNXR42507_i), EC 2.5.1.18
   1-Nitronaphthalene-7,8-oxide + glutathione <=> 1-Nitro-7-glutathionyl-8-hydroxy-7,8-dihydronaphthalene  (intracellular)
   Genes: GSTO2 or GSTA4 or LOC100153094 or LOC100153094 or LOC100510917 or MGST2 or GSTM3 or GSTK1 or LOC100739508 or GSTO2 or LOC100739508 or GSTA2 or GSTO1 or MGST1 or GSTA1 or MGST3 or LOC780435
   KEGG R07024

54. 1-nitro-7-hydroxy-8-glutathionyl-7,8-dihydronaphthalene glutathione-lyase (epoxide-forming) (MNXR42506_i), EC 2.5.1.18
   1-Nitronaphthalene-7,8-oxide + glutathione <=> 1-Nitro-7-hydroxy-8-glutathionyl-7,8-dihydronaphthalene  (intracellular)
   Genes: GSTO2 or GSTA4 or LOC100153094 or LOC100153094 or LOC100510917 or MGST2 or GSTM3 or GSTK1 or LOC100739508 or GSTO2 or LOC100739508 or GSTA2 or GSTO1 or MGST1 or GSTA1 or MGST3 or LOC780435
   KEGG R07023

55. 1-nitro-5-hydroxy-6-glutathionyl-5,6-dihydronaphthalene glutathione-lyase (epoxide-forming) (MNXR42508_i), EC 2.5.1.18
   1-Nitronaphthalene-5,6-oxide + glutathione <=> 1-Nitro-5-hydroxy-6-glutathionyl-5,6-dihydronaphthalene  (intracellular)
   Genes: GSTO2 or GSTA4 or LOC100153094 or LOC100153094 or LOC100510917 or MGST2 or GSTM3 or GSTK1 or LOC100739508 or GSTO2 or LOC100739508 or GSTA2 or GSTO1 or MGST1 or GSTA1 or MGST3 or LOC780435
   KEGG R07025

56. 1-nitro-5-glutathionyl-6-hydroxy-5,6-dihydronaphthalene glutathione-lyase (epoxide-forming) (MNXR42509_i), EC 2.5.1.18
   1-Nitronaphthalene-5,6-oxide + glutathione <=> 1-Nitro-5-glutathionyl-6-hydroxy-5,6-dihydronaphthalene  (intracellular)
   Genes: GSTO2 or GSTA4 or LOC100153094 or LOC100153094 or LOC100510917 or MGST2 or GSTM3 or GSTK1 or LOC100739508 or GSTO2 or LOC100739508 or GSTA2 or GSTO1 or MGST1 or GSTA1 or MGST3 or LOC780435
   KEGG R07026

57. glutathione-S-transferase (MNXR61138_i), EC 2.5.1.18
   glutathione + aflatoxin B1 exo-8,9-epoxide <=> Aflatoxin B1exo-8,9-epoxide-GSH  (intracellular)
   Genes: GSTO2 or GSTA4 or LOC100153094 or LOC100153094 or LOC100510917 or MGST2 or GSTM3 or GSTK1 or LOC100739508 or GSTO2 or LOC100739508 or GSTA2 or GSTO1 or MGST1 or GSTA1 or MGST3 or LOC780435
   KEGG R09409

58. 7,8-dihydro-7-hydroxy-8-S-glutathionyl-benzo[a]pyrene hydrolase (MNXR42544_i), EC 2.5.1.18
   H2O + 7,8-Dihydro-7-hydroxy-8-S-glutathionyl-benzo[a]pyrene <=> Benzo[a]pyrene-7,8-diol + glutathione  (intracellular)
   Genes: GSTO2 or GSTA4 or LOC100153094 or LOC100153094 or LOC100510917 or MGST2 or GSTM3 or GSTK1 or LOC100739508 or GSTO2 or LOC100739508 or GSTA2 or GSTO1 or MGST1 or GSTA1 or MGST3 or LOC780435
   KEGG R07084

59. benzo[a]pyrene-7,8-oxide hydrolase (MNXR17130_i), EC 3.3.2.9
   H2O + Benzo[a]pyrene-7,8-oxide <=> Benzo[a]pyrene-7,8-diol  (intracellular)
   Genes: EPHX1
   KEGG R07082

60. 4,5-dihydro-4-hydroxy-5-S-glutathionyl-benzo[a]pyrene glutathione-lyase (epoxide-forming) (MNXR42543_i), EC 2.5.1.18
   glutathione + Benzo[a]pyrene-4,5-oxide <=> 4,5-Dihydro-4-hydroxy-5-S-glutathionyl-benzo[a]pyrene  (intracellular)
   Genes: GSTO2 or GSTA4 or LOC100153094 or LOC100153094 or LOC100510917 or MGST2 or GSTM3 or GSTK1 or LOC100739508 or GSTO2 or LOC100739508 or GSTA2 or GSTO1 or MGST1 or GSTA1 or MGST3 or LOC780435
   KEGG R07083

61. (1S)-hydroxy-(2S)-glutathionyl-1,2-dihydronaphthalene glutathione-lyase (epoxide-forming) (MNXR42496_i), EC 2.5.1.18
   (1S,2R)-Naphthalene 1,2-oxide + glutathione <=> (1S)-Hydroxy-(2S)-glutathionyl-1,2-dihydronaphthalene  (intracellular)
   Genes: GSTO2 or GSTA4 or LOC100153094 or LOC100153094 or LOC100510917 or MGST2 or GSTM3 or GSTK1 or LOC100739508 or GSTO2 or LOC100739508 or GSTA2 or GSTO1 or MGST1 or GSTA1 or MGST3 or LOC780435
   KEGG R07004

62. (1R)-glutathionyl-(2R)-hydroxy-1,2-dihydronaphthalene glutathione-lyase (epoxide-forming) (MNXR42495_i), EC 2.5.1.18
   (1S,2R)-Naphthalene 1,2-oxide + glutathione <=> (1R)-Glutathionyl-(2R)-hydroxy-1,2-dihydronaphthalene  (intracellular)
   Genes: GSTO2 or GSTA4 or LOC100153094 or LOC100153094 or LOC100510917 or MGST2 or GSTM3 or GSTK1 or LOC100739508 or GSTO2 or LOC100739508 or GSTA2 or GSTO1 or MGST1 or GSTA1 or MGST3 or LOC780435
   KEGG R07003

63. (1R)-hydroxy-(2R)-glutathionyl-1,2-dihydronaphthalene glutathione-lyase (epoxide-forming) (MNXR42494_i), EC 2.5.1.18
   (1R,2S)-naphthalene 1,2-oxide + glutathione <=> (1R)-Hydroxy-(2R)-glutathionyl-1,2-dihydronaphthalene  (intracellular)
   Genes: GSTO2 or GSTA4 or LOC100153094 or LOC100153094 or LOC100510917 or MGST2 or GSTM3 or GSTK1 or LOC100739508 or GSTO2 or LOC100739508 or GSTA2 or GSTO1 or MGST1 or GSTA1 or MGST3 or LOC780435
   KEGG R07002

64. bromobenzene-3,4-oxide hydrolase (MNXR17119_i), EC 3.3.2.9
   H2O + Bromobenzene-3,4-oxide <=> Bromobenzene-3,4-dihydrodiol  (intracellular)
   Genes: EPHX1
   KEGG R07071

65. bromobenzene-2,3-oxide hydrolase (MNXR17120_i), EC 3.3.2.9
   H2O + Bromobenzene-2,3-oxide <=> Bromobenzene-2,3-dihydrodiol  (intracellular)
   Genes: EPHX1
   KEGG R07072

66. 1-nitronaphthalene-5,6-oxide hydrolase (MNXR17082_i), EC 3.3.2.9
   H2O + 1-Nitronaphthalene-5,6-oxide <=> 1-Nitro-5,6-dihydroxy-dihydronaphthalene  (intracellular)
   Genes: EPHX1
   KEGG R07027

67. epoxide hydrolase (MNXR61139_i), EC 3.3.2.9
   H2O + aflatoxin B1 exo-8,9-epoxide <=> aflatoxin B1 8,9-dihydrodiol  (intracellular)
   Genes: EPHX1
   KEGG R09410

68. R09412 (MNXR18858_i)
   Aflatoxin B1 dialdehyde <=> 1,2,3,4-Tetrahydro-alpha,7-dihydroxy-beta-(hydroxymethyl)-9-methoxy-3,4-dioxocyclopenta[c][1]benzopyran-6-propanal  (intracellular)
   Genes: AKR7A2
   KEGG R09412

69. R09414 (MNXR18860_i)
   6-[2,3-Dihydroxy-1-(hydroxymethyl)propyl]-1,2-dihydro-7-hydroxy-9-methoxy-cyclopenta[c][1]benzopyran-3,4-dione <=> 1,2,3,4-Tetrahydro-alpha,7-dihydroxy-beta-(hydroxymethyl)-9-methoxy-3,4-dioxocyclopenta[c][1]benzopyran-6-propanal  (intracellular)
   Genes: AKR7A2
   KEGG R09414

70. R09413 (MNXR18859_i)
   Aflatoxin B1 dialdehyde <=> alpha-(1,2-Dihydroxyethyl)-1,2,3,4-tetrahydro-7-hydroxy-9-methoxy-3,4-dioxocyclopenta[c][1]benzopyran-6-acetaldehyde  (intracellular)
   Genes: AKR7A2
   KEGG R09413

71. R09415 (MNXR18861_i)
   6-[2,3-Dihydroxy-1-(hydroxymethyl)propyl]-1,2-dihydro-7-hydroxy-9-methoxy-cyclopenta[c][1]benzopyran-3,4-dione <=> alpha-(1,2-Dihydroxyethyl)-1,2,3,4-tetrahydro-7-hydroxy-9-methoxy-3,4-dioxocyclopenta[c][1]benzopyran-6-acetaldehyde  (intracellular)
   Genes: AKR7A2
   KEGG R09415

72. microsomal epoxide hydrolase (MNXR18863_i), EC 3.3.2.9
   H2O + 1a,11b-Dihydro-4,9-dimethylbenz[a]anthra[3,4-b]oxirene <=> trans-3,4-Dihydro-3,4-dihydroxy-7,12-dimethylbenz[a]anthracene  (intracellular)
   Genes: EPHX1
   KEGG R09417

Genes: CYP2F1, CYP2B6B, CYP2E1, GSTO2, GSTA4, LOC100153094, LOC100510917, MGST2, GSTM3, GSTK1, LOC100739508, GSTA2, GSTO1, MGST1, GSTA1, MGST3, LOC780435, UGT1A6, 100511479, 100511841, LOC100515394, UGT2B31, LOC100515741, LOC100516628, LOC100623255, LOC100624700, LOC100624788, ALDH1A3, ALDH3B2, ALDH3A1, ADH1C, LOC100512795, ADH4, ADH5, EPHX1, CYP1A2, CYP1A1, CYP3A46, CYP3A22, CYP3A39, CYP3A29, CYP2A19, AKR7A2, CYP1B1, CYP2C301, CYP2C33, CYP2C42, CYP2C49, SULT2A1, DHDH, HSD11B1, CBR3, LOC100622246, CBR2, CBR1, CYP2D6